Nitrogen metabolism in Gardnerella vaginalis
Subsystem of 2702.172 (emmamglass/bacterialvaginosis_interactions), a genome-scale metabolic model of Gardnerella vaginalis. It holds 3 reactions and 5 genes.
The model file names no subsystems; reactions are grouped by the subsystem or pathway that their identifiers have in BiGG, VMH, KEGG or MetaCyc, so a group may be only a fragment of its pathway.
Identifiers like gvh:HMPREF9231_0806 are KEGG genes, often of other species, which seem to stand in for this genome's matching genes.

1. ATP:carbamate phosphotransferase, EC 2.7.2.2
   Carbamate + ATP ⇌ ADP + Carbamoylphosphate  (cytosol)
   Genes: gvh:HMPREF9231_0806 or gvg:HMPREF0421_20757 or haxi:HAALTHF_04080n

2. ammonium-hydroxide:NADP+ oxidoreductase, EC 1.7.1.4
   Nitrite + 3 NADH + 4 H+ → NH4OH + H2O + 3 NAD  (cytosol)
   Genes: mah:MEALZ_2286

3. reduced ferredoxin:dinitrogen oxidoreductase (ATP-hydrolysing), EC 1.18.6.1
   N2 + 16 H2O + 16 ATP + 8 Reducedferredoxin ⇌ H2 + 16 ADP + 16 Phosphate + 2 NH3 + 6 H+ + 8 Oxidizedferredoxin  (cytosol)
   Genes: cyp:PCC8801_1785